Polyketide sugar unit biosynthesis - Flavobacterium sp. WV_118_3
KEGG pathway flr00523
Organism: Flavobacterium sp. WV_118_3 (Prokaryotes > Bacteria > Bacteroidota > Flavobacterium)
Derived from the reference map by orthology, which does not show that the pathway is active here.
Only part of this genome's gene assignments is listed here.
Class: Metabolism > Metabolism of terpenoids and polyketides

dTDP-L-Rha biosynthesis, Glc-1P => dTDP-L-Rha (module M00793, complete in this genome)
1) D-Glucose 1-phosphate => dTDP-glucose. dTTP + D-Glucose 1-phosphate <=> Diphosphate + dTDP-glucose (R02328, EC 2.7.7.24). Catalysed by glucose-1-phosphate thymidylyltransferase: ABFU83_14955.
2) dTDP-glucose => dTDP-4-oxo-6-deoxy-D-glucose. dTDP-glucose <=> dTDP-4-oxo-6-deoxy-D-glucose + H2O (R06513, EC 4.2.1.46). Catalysed by dTDP-glucose 4,6-dehydratase: rfbB (ABFU83_15175).
3) dTDP-4-oxo-6-deoxy-D-glucose <=> dTDP-4-dehydro-beta-L-rhamnose (R06514, EC 5.1.3.13). Catalysed by dTDP-4-dehydrorhamnose 3,5-epimerase: rfbC (ABFU83_15165).
4) dTDP-4-dehydro-beta-L-rhamnose => dTDP-L-rhamnose. dTDP-L-rhamnose + NADP+ <=> dTDP-4-dehydro-beta-L-rhamnose + NADPH + H+ (R02777, EC 1.1.1.133). Catalysed by dTDP-4-dehydrorhamnose reductase: rfbD (ABFU83_15160).

Modules complete in this genome
  dTDP-L-Rha biosynthesis, Glc-1P => dTDP-L-Rha (M00793)
